Transport, periplasmatic in Escherichia coli P0304816 12 (part 2 of 6)
Subsystem of AGORA2 Escherichia coli P0304816 12, a genome-scale metabolic model of Escherichia coli P0304816 12, version 2.01. It holds 1146 reactions.

- 2-Oxoglutarate [extracellular space] ⇌ 2-Oxoglutarate [periplasm]. 2-Oxoglutarate diffusion extracellular to periplasm, no gene assigned.
- 2-Oxoglutarate [periplasm] + proton [periplasm] ⇌ 2-Oxoglutarate [cytosol] + proton [cytosol]. 2-oxoglutarate reversible transport via symport, periplasmatic, no gene assigned.
- L-alanyl-L-aspartate [extracellular space] ⇌ L-alanyl-L-aspartate [periplasm]. L-alanyl-L-aspartate diffusion extracellular to periplasm, no gene assigned.
- L-alanyl-L-aspartate [periplasm] + ATP [cytosol] + Water [cytosol] → ADP [cytosol] + L-alanyl-L-aspartate [cytosol] + proton [cytosol] + hydrogenphosphate [cytosol]. L-alanyl-L-aspartate transport via ABC system, periplasmatic, no gene assigned.
- L-alanyl-L-glutamine [extracellular space] ⇌ L-alanyl-L-glutamine [periplasm]. L-alanyl-L-glutamine diffusion extracellular to periplasm, no gene assigned.
- L-alanyl-L-glutamine [periplasm] + ATP [cytosol] + Water [cytosol] → ADP [cytosol] + L-alanyl-L-glutamine [cytosol] + proton [cytosol] + hydrogenphosphate [cytosol]. L-alanyl-L-glutamine transport via ABC system, periplasmatic, no gene assigned.
- L-alanyl-L-glutamate [extracellular space] ⇌ L-alanyl-L-glutamate [periplasm]. L-alanyl-L-glutamate diffusion extracellular to periplasm, no gene assigned.
- L-alanyl-L-glutamate [periplasm] + ATP [cytosol] + Water [cytosol] → ADP [cytosol] + L-alanyl-L-glutamate [cytosol] + proton [cytosol] + hydrogenphosphate [cytosol]. L-alanyl-L-glutamate transport via ABC system, periplasmatic, no gene assigned.
- L-alanylglycine [extracellular space] ⇌ L-alanylglycine [periplasm]. L-alanylglycine diffusion extracellular to periplasm, no gene assigned.
- L-alanylglycine [periplasm] + ATP [cytosol] + Water [cytosol] → ADP [cytosol] + L-alanylglycine [cytosol] + proton [cytosol] + hydrogenphosphate [cytosol]. L-alanylglycine transport via ABC system, periplasmatic, no gene assigned.
- L-alanyl-L-histidine [extracellular space] ⇌ L-alanyl-L-histidine [periplasm]. L-alanyl-L-histidine diffusion extracellular to periplasm, no gene assigned.
- L-alanyl-L-histidine [periplasm] + ATP [cytosol] + Water [cytosol] → ADP [cytosol] + L-alanyl-L-histidine [cytosol] + proton [cytosol] + hydrogenphosphate [cytosol]. L-alanyl-L-histidine transport via ABC system, periplasmatic, no gene assigned.
- L-alanyl-L-leucine [extracellular space] ⇌ L-alanyl-L-leucine [periplasm]. L-alanyl-L-leucine diffusion extracellular to periplasm, no gene assigned.
- L-alanyl-L-leucine [periplasm] + ATP [cytosol] + Water [cytosol] → ADP [cytosol] + L-alanyl-L-leucine [cytosol] + proton [cytosol] + hydrogenphosphate [cytosol]. L-alanyl-L-leucine transport via ABC system, periplasmatic, no gene assigned.
- L-alanyl-L-threonine [extracellular space] ⇌ L-alanyl-L-threonine [periplasm]. L-alanyl-L-threonine diffusion extracellular to periplasm, no gene assigned.
- L-alanyl-L-threonine [periplasm] + ATP [cytosol] + Water [cytosol] → ADP [cytosol] + L-alanyl-L-threonine [cytosol] + proton [cytosol] + hydrogenphosphate [cytosol]. L-alanyl-L-threonine transport via ABC system, periplasmatic, no gene assigned.
- D-alanine [extracellular space] ⇌ D-alanine [periplasm]. D-alanine diffusion extracellular to periplasm, no gene assigned.
- D-alanine [periplasm] + proton [periplasm] ⇌ D-alanine [cytosol] + proton [cytosol]. D-Alanine Transport via Proton Symport, periplasmatic, no gene assigned.
- L-alanine [extracellular space] ⇌ L-alanine [periplasm]. L-alanine diffusion extracellular to periplasm, no gene assigned.
- L-alanine [periplasm] ⇌ L-alanine [cytosol]. Transport of Alanine via Pat4, periplasmatic, no gene assigned.
- L-alanine [periplasm] + proton [periplasm] → L-alanine [cytosol] + proton [cytosol]. L-alanine transport in via proton symport, periplasmatic, no gene assigned.
- Allantoin [extracellular space] ⇌ Allantoin [periplasm]. Allantoin diffusion extracellular to periplasm, no gene assigned.
- Allantoin [periplasm] + proton [periplasm] ⇌ Allantoin [cytosol] + proton [cytosol]. Allatoin transport in via proton symport, periplasmatic, no gene assigned.
- 4-Hydroxyalprazolam Glucuronide [extracellular space] ⇌ 4-Hydroxyalprazolam Glucuronide [periplasm]. 4-Hydroxyalprazolam Glucuronide diffusion extracellular to periplasm, no gene assigned.
- 4-Hydroxyalprazolam Glucuronide [periplasm] + proton [periplasm] → 4-Hydroxyalprazolam Glucuronide [cytosol] + proton [cytosol]. Glucuronate transport in via proton symport 4-Hydroxyalprazolam Glucuronide, periplasmatic, no gene assigned.
- 4-Hydroxyalprazolam [cytosol] → 4-Hydroxyalprazolam [periplasm]. beta-glucuronidase reaction product export 4-Hydroxyalprazolam, periplasmatic, no gene assigned.
- 4-Hydroxyalprazolam [extracellular space] ⇌ 4-Hydroxyalprazolam [periplasm]. 4-Hydroxyalprazolam diffusion extracellular to periplasm, no gene assigned.
- Alpha-Hydroxyalprazolam Glucuronide [extracellular space] ⇌ Alpha-Hydroxyalprazolam Glucuronide [periplasm]. Alpha-Hydroxyalprazolam Glucuronide diffusion extracellular to periplasm, no gene assigned.
- Alpha-Hydroxyalprazolam Glucuronide [periplasm] + proton [periplasm] → Alpha-Hydroxyalprazolam Glucuronide [cytosol] + proton [cytosol]. Glucuronate transport in via proton symport Alpha-Hydroxyalprazolam Glucuronide, periplasmatic, no gene assigned.
- Alpha-Hydroxyalprazolam [cytosol] → Alpha-Hydroxyalprazolam [periplasm]. beta-glucuronidase reaction product export Alpha-Hydroxyalprazolam, periplasmatic, no gene assigned.
- Alpha-Hydroxyalprazolam [extracellular space] ⇌ Alpha-Hydroxyalprazolam [periplasm]. Alpha-Hydroxyalprazolam diffusion extracellular to periplasm, no gene assigned.
- Desmethylalfentanil Glucuronide (AM14 Glucuronide) [extracellular space] ⇌ Desmethylalfentanil Glucuronide (AM14 Glucuronide) [periplasm]. Desmethylalfentanil Glucuronide (AM14 Glucuronide) diffusion extracellular to periplasm, no gene assigned.
- Desmethylalfentanil Glucuronide (AM14 Glucuronide) [periplasm] + proton [periplasm] → Desmethylalfentanil Glucuronide (AM14 Glucuronide) [cytosol] + proton [cytosol]. Glucuronate transport in via proton symport Desmethylalfentanil Glucuronide (AM14 Glucuronide), periplasmatic, no gene assigned.
- Desmethylalfentanil (AM14) [cytosol] → Desmethylalfentanil (AM14) [periplasm]. beta-glucuronidase reaction product export Desmethylalfentanil (AM14), periplasmatic, no gene assigned.
- Desmethylalfentanil (AM14) [extracellular space] ⇌ Desmethylalfentanil (AM14) [periplasm]. Desmethylalfentanil (AM14) diffusion extracellular to periplasm, no gene assigned.
- AM1c (cyclosporine) [cytosol] → AM1c (cyclosporine) [periplasm]. beta-glucuronidase reaction product export AM1c (cyclosporine), periplasmatic, no gene assigned.
- AM1c (cyclosporine) [extracellular space] ⇌ AM1c (cyclosporine) [periplasm]. AM1c (cyclosporine) diffusion extracellular to periplasm, no gene assigned.
- AM1c-glucuronide (cyclosporine) [extracellular space] ⇌ AM1c-glucuronide (cyclosporine) [periplasm]. AM1c-glucuronide (cyclosporine) diffusion extracellular to periplasm, no gene assigned.
- AM1c-glucuronide (cyclosporine) [periplasm] + proton [periplasm] → AM1c-glucuronide (cyclosporine) [cytosol] + proton [cytosol]. Glucuronate transport in via proton symport AM1c-glucuronide (cyclosporine), periplasmatic, no gene assigned.
- N-(4-Hydroxyphenyl)Propanamide Glucuronide (AM5 Glucuronide) [extracellular space] ⇌ N-(4-Hydroxyphenyl)Propanamide Glucuronide (AM5 Glucuronide) [periplasm]. N-(4-Hydroxyphenyl)Propanamide Glucuronide (AM5 Glucuronide) diffusion extracellular to periplasm, no gene assigned.
- N-(4-Hydroxyphenyl)Propanamide Glucuronide (AM5 Glucuronide) [periplasm] + proton [periplasm] → N-(4-Hydroxyphenyl)Propanamide Glucuronide (AM5 Glucuronide) [cytosol] + proton [cytosol]. Glucuronate transport in via proton symport N-(4-Hydroxyphenyl)Propanamide Glucuronide (AM5 Glucuronide), periplasmatic, no gene assigned.
- N-(4-Hydroxyphenyl)Propanamide (AM5) [cytosol] → N-(4-Hydroxyphenyl)Propanamide (AM5) [periplasm]. beta-glucuronidase reaction product export N-(4-Hydroxyphenyl)Propanamide (AM5), periplasmatic, no gene assigned.
- N-(4-Hydroxyphenyl)Propanamide (AM5) [extracellular space] ⇌ N-(4-Hydroxyphenyl)Propanamide (AM5) [periplasm]. N-(4-Hydroxyphenyl)Propanamide (AM5) diffusion extracellular to periplasm, no gene assigned.
- Desmethylnoralfentanil Glucuronide (AM6 Glucuronide) [extracellular space] ⇌ Desmethylnoralfentanil Glucuronide (AM6 Glucuronide) [periplasm]. Desmethylnoralfentanil Glucuronide (AM6 Glucuronide) diffusion extracellular to periplasm, no gene assigned.
- Desmethylnoralfentanil Glucuronide (AM6 Glucuronide) [periplasm] + proton [periplasm] → Desmethylnoralfentanil Glucuronide (AM6 Glucuronide) [cytosol] + proton [cytosol]. Glucuronate transport in via proton symport Desmethylnoralfentanil Glucuronide (AM6 Glucuronide), periplasmatic, no gene assigned.
- Desmethylnoralfentanil (AM6) [cytosol] → Desmethylnoralfentanil (AM6) [periplasm]. beta-glucuronidase reaction product export Desmethylnoralfentanil (AM6), periplasmatic, no gene assigned.
- Desmethylnoralfentanil (AM6) [extracellular space] ⇌ Desmethylnoralfentanil (AM6) [periplasm]. Desmethylnoralfentanil (AM6) diffusion extracellular to periplasm, no gene assigned.
- Carboxylamiodarone Glucuronide (M19) [extracellular space] ⇌ Carboxylamiodarone Glucuronide (M19) [periplasm]. Carboxylamiodarone Glucuronide (M19) diffusion extracellular to periplasm, no gene assigned.
- Carboxylamiodarone Glucuronide (M19) [periplasm] + proton [periplasm] → Carboxylamiodarone Glucuronide (M19) [cytosol] + proton [cytosol]. Glucuronate transport in via proton symport Carboxylamiodarone Glucuronide (M19), periplasmatic, no gene assigned.
- Carboxylamiodarone (M12) [cytosol] → Carboxylamiodarone (M12) [periplasm]. beta-glucuronidase reaction product export Carboxylamiodarone (M12), periplasmatic, no gene assigned.
- Carboxylamiodarone (M12) [extracellular space] ⇌ Carboxylamiodarone (M12) [periplasm]. Carboxylamiodarone (M12) diffusion extracellular to periplasm, no gene assigned.
- Amiodarone Glucuronide (M16) [extracellular space] ⇌ Amiodarone Glucuronide (M16) [periplasm]. Amiodarone Glucuronide (M16) diffusion extracellular to periplasm, no gene assigned.
- Amiodarone Glucuronide (M16) [periplasm] + proton [periplasm] → Amiodarone Glucuronide (M16) [cytosol] + proton [cytosol]. Glucuronate transport in via proton symport Amiodarone Glucuronide (M16), periplasmatic, no gene assigned.
- Amiodarone [cytosol] → Amiodarone [periplasm]. beta-glucuronidase reaction product export Amiodarone, periplasmatic, no gene assigned.
- Amiodarone [extracellular space] ⇌ Amiodarone [periplasm]. Amiodarone diffusion extracellular to periplasm, no gene assigned.
- Amantadine M6 Glucuronide [extracellular space] ⇌ Amantadine M6 Glucuronide [periplasm]. Amantadine M6 Glucuronide diffusion extracellular to periplasm, no gene assigned.
- Amantadine M6 Glucuronide [periplasm] + proton [periplasm] → Amantadine M6 Glucuronide [cytosol] + proton [cytosol]. Glucuronate transport in via proton symport Amantadine M6 Glucuronide, periplasmatic, no gene assigned.
- Oxidation Product Of M3 M6 [cytosol] → Oxidation Product Of M3 M6 [periplasm]. beta-glucuronidase reaction product export Oxidation Product Of M3 M6, periplasmatic, no gene assigned.
- Oxidation Product Of M3 M6 [extracellular space] ⇌ Oxidation Product Of M3 M6 [periplasm]. Oxidation Product Of M3 M6 diffusion extracellular to periplasm, no gene assigned.
- 4-Aminobenzoylglycine Glucuronide [extracellular space] ⇌ 4-Aminobenzoylglycine Glucuronide [periplasm]. 4-Aminobenzoylglycine Glucuronide diffusion extracellular to periplasm, no gene assigned.
- 4-Aminobenzoylglycine Glucuronide [periplasm] + proton [periplasm] → 4-Aminobenzoylglycine Glucuronide [cytosol] + proton [cytosol]. Glucuronate transport in via proton symport 4-Aminobenzoylglycine Glucuronide, periplasmatic, no gene assigned.
- 4-Aminobenzoylglycine [cytosol] → 4-Aminobenzoylglycine [periplasm]. beta-glucuronidase reaction product export 4-Aminobenzoylglycine, periplasmatic, no gene assigned.
- 4-Aminobenzoylglycine [extracellular space] ⇌ 4-Aminobenzoylglycine [periplasm]. 4-Aminobenzoylglycine diffusion extracellular to periplasm, no gene assigned.
- 7-Amino Nitrozepam [extracellular space] ⇌ 7-Amino Nitrozepam [periplasm]. 7-Amino Nitrozepam diffusion extracellular to periplasm, no gene assigned.
- L-arabinose [extracellular space] ⇌ L-arabinose [periplasm]. L-arabinose diffusion extracellular to periplasm, no gene assigned.
- L-arabinose [periplasm] + ATP [cytosol] + Water [cytosol] → ADP [cytosol] + L-arabinose [cytosol] + proton [cytosol] + hydrogenphosphate [cytosol]. L-arabinose transport via ABC system, periplasmatic (EC 3.6.3.17), no gene assigned.
- Arbutin [extracellular space] ⇌ Arbutin [periplasm]. Arbutin diffusion extracellular to periplasm, no gene assigned.
- Arbutin [periplasm] + Phosphoenolpyruvate [cytosol] → Arbutin 6-phosphate [cytosol] + Pyruvate [cytosol]. arbutin transport via PEP:Pyr PTS, periplasmatic, no gene assigned.
- L-arginine [extracellular space] ⇌ L-arginine [periplasm]. L-arginine diffusion extracellular to periplasm, no gene assigned.
- L-arginine [periplasm] + Ornithine [cytosol] ⇌ L-arginine [cytosol] + Ornithine [periplasm]. Y+Lat2 Utilized Transport, periplasmatic, no gene assigned.
- ATP [cytosol] + Water [cytosol] + Ornithine [periplasm] → ADP [cytosol] + proton [cytosol] + Ornithine [cytosol] + hydrogenphosphate [cytosol]. ornithine transport via ABC system, periplasmatic (EC 3.6.3.21), no gene assigned.
- Ornithine [cytosol] + Putrescine [periplasm] ⇌ Ornithine [periplasm] + Putrescine [cytosol]. putrescine/ornithine antiporter, periplasmatic, no gene assigned.
- Ornithine [extracellular space] ⇌ Ornithine [periplasm]. Ornithine diffusion extracellular to periplasm, no gene assigned.
- Putrescine [cytosol] → Putrescine [periplasm]. putrescine excretion (cytosol to extracellular), periplasmatic, no gene assigned.
- ATP [cytosol] + Water [cytosol] + Putrescine [periplasm] → ADP [cytosol] + proton [cytosol] + hydrogenphosphate [cytosol] + Putrescine [cytosol]. Putrescine-ABC transport, periplasmatic (EC 3.6.3.31), no gene assigned.
- proton [periplasm] + Putrescine [periplasm] → proton [cytosol] + Putrescine [cytosol]. putrescine transport in via proton symport, periplasmatic, no gene assigned.
- Putrescine [extracellular space] ⇌ Putrescine [periplasm]. Putrescine diffusion extracellular to periplasm, no gene assigned.
- L-asparagine [extracellular space] ⇌ L-asparagine [periplasm]. L-asparagine diffusion extracellular to periplasm, no gene assigned.
- L-asparagine [periplasm] + proton [periplasm] ⇌ L-asparagine [cytosol] + proton [cytosol]. L-asparagine reversible transport via proton symport, periplasmatic, no gene assigned.
- arsenite [extracellular space] ⇌ arsenite [periplasm]. arsenite diffusion extracellular to periplasm, no gene assigned.
- arsenite [periplasm] ⇌ arsenite [cytosol]. arsenite transport via diffusion, periplasmatic, no gene assigned.
- arsenate [extracellular space] ⇌ arsenate [periplasm]. arsenate diffusion extracellular to periplasm, no gene assigned.
- arsenate [periplasm] ⇌ arsenate [cytosol]. Arsenate transport via permease, periplasmatic, no gene assigned.
- L-aspartate [extracellular space] ⇌ L-aspartate [periplasm]. L-aspartate diffusion extracellular to periplasm, no gene assigned.
- L-aspartate [periplasm] + ATP [cytosol] + Water [cytosol] → ADP [cytosol] + L-aspartate [cytosol] + proton [cytosol] + hydrogenphosphate [cytosol]. L-aspartate transport via ABC system, periplasmatic (EC 3.6.3.21), no gene assigned.
- L-aspartate [periplasm] + 2 proton [periplasm] → L-aspartate [cytosol] + 2 proton [cytosol]. Aspartate transport via proton symport (2 H) irreversible, periplasmatic, no gene assigned.
- L-aspartate [periplasm] + 3 proton [periplasm] → L-aspartate [cytosol] + 3 proton [cytosol]. L-asparate transport via proton symport (3 H), periplasmatic, no gene assigned.
- atorvastatin-acid [cytosol] → atorvastatin-acid [periplasm]. beta-glucuronidase reaction product export atorvastatin-acid, periplasmatic, no gene assigned.
- atorvastatin-acid [extracellular space] ⇌ atorvastatin-acid [periplasm]. atorvastatin-acid diffusion extracellular to periplasm, no gene assigned.
- atorvastatin-acyl-glucuronide / G2 [extracellular space] ⇌ atorvastatin-acyl-glucuronide / G2 [periplasm]. atorvastatin-acyl-glucuronide / G2 diffusion extracellular to periplasm, no gene assigned.
- atorvastatin-acyl-glucuronide / G2 [periplasm] + proton [periplasm] → atorvastatin-acyl-glucuronide / G2 [cytosol] + proton [cytosol]. Glucuronate transport in via proton symport atorvastatin-acyl-glucuronide / G2, periplasmatic, no gene assigned.
- atorvastatin-ether-glucuronide -G1 [extracellular space] ⇌ atorvastatin-ether-glucuronide -G1 [periplasm]. atorvastatin-ether-glucuronide -G1 diffusion extracellular to periplasm, no gene assigned.
- atorvastatin-ether-glucuronide -G1 [periplasm] + proton [periplasm] → atorvastatin-ether-glucuronide -G1 [cytosol] + proton [cytosol]. Glucuronate transport in via proton symport atorvastatin-ether-glucuronide -G1, periplasmatic, no gene assigned.
- atorvastatin-lactone-ether-glucuronide / G3 [extracellular space] ⇌ atorvastatin-lactone-ether-glucuronide / G3 [periplasm]. atorvastatin-lactone-ether-glucuronide / G3 diffusion extracellular to periplasm, no gene assigned.
- atorvastatin-lactone-ether-glucuronide / G3 [periplasm] + proton [periplasm] → atorvastatin-lactone-ether-glucuronide / G3 [cytosol] + proton [cytosol]. Glucuronate transport in via proton symport atorvastatin-lactone-ether-glucuronide / G3, periplasmatic, no gene assigned.
- atorvastatin-lactone [cytosol] → atorvastatin-lactone [periplasm]. beta-glucuronidase reaction product export atorvastatin-lactone, periplasmatic, no gene assigned.
- atorvastatin-lactone [extracellular space] ⇌ atorvastatin-lactone [periplasm]. atorvastatin-lactone diffusion extracellular to periplasm, no gene assigned.
- Bis-(P-Hydroxy-Phenyl)-Pyridyl-2-Methane Glucuronide [extracellular space] ⇌ Bis-(P-Hydroxy-Phenyl)-Pyridyl-2-Methane Glucuronide [periplasm]. Bis-(P-Hydroxy-Phenyl)-Pyridyl-2-Methane Glucuronide diffusion extracellular to periplasm, no gene assigned.
- Bis-(P-Hydroxy-Phenyl)-Pyridyl-2-Methane Glucuronide [periplasm] + proton [periplasm] → Bis-(P-Hydroxy-Phenyl)-Pyridyl-2-Methane Glucuronide [cytosol] + proton [cytosol]. Glucuronate transport in via proton symport Bis-(P-Hydroxy-Phenyl)-Pyridyl-2-Methane Glucuronide, periplasmatic, no gene assigned.
- (Bis-(P-Hydroxyphenyl)-Pyridyl-2-Methane [cytosol] → (Bis-(P-Hydroxyphenyl)-Pyridyl-2-Methane [periplasm]. beta-glucuronidase reaction product export (Bis-(P-Hydroxyphenyl)-Pyridyl-2-Methane, periplasmatic, no gene assigned.
- (Bis-(P-Hydroxyphenyl)-Pyridyl-2-Methane [extracellular space] ⇌ (Bis-(P-Hydroxyphenyl)-Pyridyl-2-Methane [periplasm]. (Bis-(P-Hydroxyphenyl)-Pyridyl-2-Methane diffusion extracellular to periplasm, no gene assigned.
- BILR 355 [cytosol] → BILR 355 [periplasm]. beta-glucuronidase reaction product export BILR 355, periplasmatic, no gene assigned.
- BILR 355 [extracellular space] ⇌ BILR 355 [periplasm]. BILR 355 diffusion extracellular to periplasm, no gene assigned.
- BILR M10 [extracellular space] ⇌ BILR M10 [periplasm]. BILR M10 diffusion extracellular to periplasm, no gene assigned.
- BILR M10 [periplasm] + proton [periplasm] → BILR M10 [cytosol] + proton [cytosol]. Glucuronate transport in via proton symport BILR M10, periplasmatic, no gene assigned.
- BILR M12 [extracellular space] ⇌ BILR M12 [periplasm]. BILR M12 diffusion extracellular to periplasm, no gene assigned.
- BILR M12 [periplasm] + proton [periplasm] → BILR M12 [cytosol] + proton [cytosol]. Glucuronate transport in via proton symport BILR M12, periplasmatic, no gene assigned.
- BILR M14 [cytosol] → BILR M14 [periplasm]. beta-glucuronidase reaction product export BILR M14, periplasmatic, no gene assigned.
- BILR M14 [extracellular space] ⇌ BILR M14 [periplasm]. BILR M14 diffusion extracellular to periplasm, no gene assigned.
- BILR M15 [extracellular space] ⇌ BILR M15 [periplasm]. BILR M15 diffusion extracellular to periplasm, no gene assigned.
- BILR M15 [periplasm] + proton [periplasm] → BILR M15 [cytosol] + proton [cytosol]. Glucuronate transport in via proton symport BILR M15, periplasmatic, no gene assigned.
- BILR M16 [extracellular space] ⇌ BILR M16 [periplasm]. BILR M16 diffusion extracellular to periplasm, no gene assigned.
- BILR M16 [periplasm] + proton [periplasm] → BILR M16 [cytosol] + proton [cytosol]. Glucuronate transport in via proton symport BILR M16, periplasmatic, no gene assigned.
- BILR M7 [cytosol] → BILR M7 [periplasm]. beta-glucuronidase reaction product export BILR M7, periplasmatic, no gene assigned.
- BILR M7 [extracellular space] ⇌ BILR M7 [periplasm]. BILR M7 diffusion extracellular to periplasm, no gene assigned.
- Bosentan Glucuronide [extracellular space] ⇌ Bosentan Glucuronide [periplasm]. Bosentan Glucuronide diffusion extracellular to periplasm, no gene assigned.
- Bosentan Glucuronide [periplasm] + proton [periplasm] → Bosentan Glucuronide [cytosol] + proton [cytosol]. Glucuronate transport in via proton symport Bosentan Glucuronide, periplasmatic, no gene assigned.
- Bosentan [cytosol] → Bosentan [periplasm]. beta-glucuronidase reaction product export Bosentan, periplasmatic, no gene assigned.
- Bosentan [extracellular space] ⇌ Bosentan [periplasm]. Bosentan diffusion extracellular to periplasm, no gene assigned.
- Biotin [extracellular space] ⇌ Biotin [periplasm]. Biotin diffusion extracellular to periplasm, no gene assigned.
- Biotin [periplasm] ⇌ Biotin [cytosol]. Biotin uptake via permease (reversible), periplasmatic, no gene assigned.
- butanesulfonate [extracellular space] ⇌ butanesulfonate [periplasm]. butanesulfonate diffusion extracellular to periplasm, no gene assigned.
- ATP [cytosol] + butanesulfonate [periplasm] + Water [cytosol] → ADP [cytosol] + butanesulfonate [cytosol] + proton [cytosol] + hydrogenphosphate [cytosol]. butanesulfonate transport via ABC system, periplasmatic, no gene assigned.
- Benzamide [periplasm] + proton [periplasm] ⇌ Benzamide [cytosol] + proton [cytosol]. Benzamide transport via proton symport, periplasm, no gene assigned.
- Benzoic Acid Glucuronide [extracellular space] ⇌ Benzoic Acid Glucuronide [periplasm]. Benzoic Acid Glucuronide diffusion extracellular to periplasm, no gene assigned.
- Benzoic Acid Glucuronide [periplasm] + proton [periplasm] → Benzoic Acid Glucuronide [cytosol] + proton [cytosol]. Glucuronate transport in via proton symport Benzoic Acid Glucuronide, periplasmatic, no gene assigned.
- benzoate [cytosol] → benzoate [periplasm]. beta-glucuronidase reaction product export Benzoate, periplasmatic, no gene assigned.
- benzoate [extracellular space] ⇌ benzoate [periplasm]. benzoate diffusion extracellular to periplasm, no gene assigned.
- chenodeoxycholate [extracellular space] ⇌ chenodeoxycholate [periplasm]. chenodeoxycholate diffusion extracellular to periplasm, no gene assigned.
- chenodeoxycholate [periplasm] + proton [periplasm] ⇌ chenodeoxycholate [cytosol] + proton [cytosol]. Bile acid transport, chenodeoxycholate, periplasmatic, no gene assigned.
- calcium(2+) [extracellular space] ⇌ calcium(2+) [periplasm]. calcium(2+) diffusion extracellular to periplasm (EC 3.6.3.8), no gene assigned.
- calcium(2+) [periplasm] + proton [cytosol] → calcium(2+) [cytosol] + proton [periplasm]. Calcium transport via proton antiport, irreversible, periplasmatic, no gene assigned.
- S-carboxy ibuprofen glucuronide [extracellular space] ⇌ S-carboxy ibuprofen glucuronide [periplasm]. S-carboxy ibuprofen glucuronide diffusion extracellular to periplasm, no gene assigned.
- S-carboxy ibuprofen glucuronide [periplasm] + proton [periplasm] → S-carboxy ibuprofen glucuronide [cytosol] + proton [cytosol]. Glucuronate transport in via proton symport (in),S-carboxy ibuprofen glucuronide, periplasmatic, no gene assigned.
- S-carboxy ibuprofen [cytosol] → S-carboxy ibuprofen [periplasm]. beta-glucuronidase reaction product export,S-carboxy ibuprofen, periplasmatic, no gene assigned.
- S-carboxy ibuprofen [extracellular space] ⇌ S-carboxy ibuprofen [periplasm]. S-carboxy ibuprofen diffusion extracellular to periplasm, no gene assigned.
- Cob(I)alamin [extracellular space] ⇌ Cob(I)alamin [periplasm]. Cob(I)alamin diffusion extracellular to periplasm, no gene assigned.
- ATP [cytosol] + Cob(I)alamin [periplasm] + Water [cytosol] → ADP [cytosol] + Cob(I)alamin [cytosol] + proton [cytosol] + hydrogenphosphate [cytosol]. Cob(1)alamin transport via ABC system, periplasmatic (EC 3.6.3.33), no gene assigned.
- Cob(I)alamin [cytosol] → Cob(I)alamin [periplasm]. Cobalamin secretion, periplasmatic, no gene assigned.
- Cob(II)alamin [extracellular space] ⇌ Cob(II)alamin [periplasm]. Cob(II)alamin diffusion extracellular to periplasm, no gene assigned.
- ATP [cytosol] + Cob(II)alamin [periplasm] + Water [cytosol] → ADP [cytosol] + Cob(II)alamin [cytosol] + proton [cytosol] + hydrogenphosphate [cytosol]. Cob(II)alamin transport via ABC system, periplasmatic, no gene assigned.
- Carbamazepine Glucuronide [extracellular space] ⇌ Carbamazepine Glucuronide [periplasm]. Carbamazepine Glucuronide diffusion extracellular to periplasm, no gene assigned.
- Carbamazepine Glucuronide [periplasm] + proton [periplasm] → Carbamazepine Glucuronide [cytosol] + proton [cytosol]. Glucuronate transport in via proton symport Carbamazepine Glucuronide, periplasmatic, no gene assigned.
- Carbamazepine [cytosol] → Carbamazepine [periplasm]. beta-glucuronidase reaction product export Carbamazepine, periplasmatic, no gene assigned.
- Carbamazepine [extracellular space] ⇌ Carbamazepine [periplasm]. Carbamazepine diffusion extracellular to periplasm, no gene assigned.
- ATP [cytosol] + Cadmium [cytosol] + Water [cytosol] → ADP [cytosol] + Cadmium [periplasm] + proton [cytosol] + hydrogenphosphate [cytosol]. cadmium transport out via ABC system, periplasmatic, no gene assigned.
- Cadmium [extracellular space] ⇌ Cadmium [periplasm]. Cadmium diffusion extracellular to periplasm, no gene assigned.
- CD6168 Glucuronide [extracellular space] ⇌ CD6168 Glucuronide [periplasm]. CD6168 Glucuronide diffusion extracellular to periplasm, no gene assigned.
- CD6168 Glucuronide [periplasm] + proton [periplasm] → CD6168 Glucuronide [cytosol] + proton [cytosol]. Glucuronate transport in via proton symport CD6168 Glucuronide, periplasmatic, no gene assigned.
- CD6168 [cytosol] → CD6168 [periplasm]. beta-glucuronidase reaction product export CD6168, periplasmatic, no gene assigned.
- CD6168 [extracellular space] ⇌ CD6168 [periplasm]. CD6168 diffusion extracellular to periplasm, no gene assigned.
- cellobiose [extracellular space] ⇌ cellobiose [periplasm]. cellobiose diffusion extracellular to periplasm, no gene assigned.
- cellobiose [periplasm] + Phosphoenolpyruvate [cytosol] → 6-Phospho-beta-D-glucosyl-(1,4)-D-glucose [cytosol] + Pyruvate [cytosol]. cellobiose transport via PEPPyr PTS, periplasmatic, no gene assigned.
- L-cysteinylglycine [extracellular space] ⇌ L-cysteinylglycine [periplasm]. L-cysteinylglycine diffusion extracellular to periplasm, no gene assigned.
- ATP [cytosol] + L-cysteinylglycine [periplasm] + Water [cytosol] → ADP [cytosol] + L-cysteinylglycine [cytosol] + proton [cytosol] + hydrogenphosphate [cytosol]. L-cysteinylglycine transport via ABC system, periplasmatic, no gene assigned.
- Chloramphenicol 3-Glucuronide [extracellular space] ⇌ Chloramphenicol 3-Glucuronide [periplasm]. Chloramphenicol 3-Glucuronide diffusion extracellular to periplasm, no gene assigned.
- Chloramphenicol 3-Glucuronide [periplasm] + proton [periplasm] → Chloramphenicol 3-Glucuronide [cytosol] + proton [cytosol]. Glucuronate transport in via proton symport Chloramphenicol 3-Glucuronide, periplasmatic, no gene assigned.
- Chloramphenicol [cytosol] → Chloramphenicol [periplasm]. beta-glucuronidase reaction product export Chloramphenicol, periplasmatic, no gene assigned.
- Chloramphenicol [extracellular space] ⇌ Chloramphenicol [periplasm]. Chloramphenicol diffusion extracellular to periplasm, no gene assigned.
- Cholate [extracellular space] ⇌ Cholate [periplasm]. Cholate diffusion extracellular to periplasm, no gene assigned.
- Cholate [periplasm] + proton [periplasm] ⇌ Cholate [cytosol] + proton [cytosol]. Bile acid transport, cholate, periplasmatic, no gene assigned.
- Choline [extracellular space] ⇌ Choline [periplasm]. Choline diffusion extracellular to periplasm, no gene assigned.
- Choline [periplasm] + proton [periplasm] ⇌ Choline [cytosol] + proton [cytosol]. choline transport via proton symport, reversible, periplasmatic, no gene assigned.
- Citrate [extracellular space] ⇌ Citrate [periplasm]. Citrate diffusion extracellular to periplasm, no gene assigned.
- Citrate [periplasm] + Succinate [cytosol] ⇌ Citrate [cytosol] + Succinate [periplasm]. Citrate transport via succinate antiport, periplasmatic, no gene assigned.
- 2 proton [periplasm] + Succinate [periplasm] → 2 proton [cytosol] + Succinate [cytosol]. succinate transport via proton symport (2 H), periplasmatic, no gene assigned.
- Succinate [cytosol] ⇌ Succinate [periplasm]. Succinate transport via diffusion, periplasmatic, no gene assigned.
- 3 proton [periplasm] + Succinate [periplasm] → 3 proton [cytosol] + Succinate [cytosol]. Succintate transport via proton symport (3 H), periplasmatic, no gene assigned.
- Succinate [extracellular space] ⇌ Succinate [periplasm]. Succinate diffusion extracellular to periplasm, no gene assigned.
- Carboxycelecoxib Glucuronide [extracellular space] ⇌ Carboxycelecoxib Glucuronide [periplasm]. Carboxycelecoxib Glucuronide diffusion extracellular to periplasm, no gene assigned.
- Carboxycelecoxib Glucuronide [periplasm] + proton [periplasm] → Carboxycelecoxib Glucuronide [cytosol] + proton [cytosol]. Glucuronate transport in via proton symport Carboxycelecoxib Glucuronide, periplasmatic, no gene assigned.
- Carboxycelecoxib [cytosol] → Carboxycelecoxib [periplasm]. beta-glucuronidase reaction product export Carboxycelecoxib, periplasmatic, no gene assigned.
- Carboxycelecoxib [extracellular space] ⇌ Carboxycelecoxib [periplasm]. Carboxycelecoxib diffusion extracellular to periplasm, no gene assigned.
- Celecoxib Glucuronide [extracellular space] ⇌ Celecoxib Glucuronide [periplasm]. Celecoxib Glucuronide diffusion extracellular to periplasm, no gene assigned.
- Celecoxib Glucuronide [periplasm] + proton [periplasm] → Celecoxib Glucuronide [cytosol] + proton [cytosol]. Glucuronate transport in via proton symport Celecoxib Glucuronide, periplasmatic, no gene assigned.
- Celecoxib [cytosol] → Celecoxib [periplasm]. beta-glucuronidase reaction product export Celecoxib, periplasmatic, no gene assigned.
- Celecoxib [extracellular space] ⇌ Celecoxib [periplasm]. Celecoxib diffusion extracellular to periplasm, no gene assigned.
- Clopidogrel Carboxylic Acid [cytosol] → Clopidogrel Carboxylic Acid [periplasm]. beta-glucuronidase reaction product export Clopidogrel Carboxylic Acid, periplasmatic, no gene assigned.
- Clopidogrel Carboxylic Acid [extracellular space] ⇌ Clopidogrel Carboxylic Acid [periplasm]. Clopidogrel Carboxylic Acid diffusion extracellular to periplasm, no gene assigned.
- Clopidogrel Acyl-Beta-D-Glucuronide [extracellular space] ⇌ Clopidogrel Acyl-Beta-D-Glucuronide [periplasm]. Clopidogrel Acyl-Beta-D-Glucuronide diffusion extracellular to periplasm, no gene assigned.
- Clopidogrel Acyl-Beta-D-Glucuronide [periplasm] + proton [periplasm] → Clopidogrel Acyl-Beta-D-Glucuronide [cytosol] + proton [cytosol]. Glucuronate transport in via proton symport Clopidogrel Acyl-Beta-D-Glucuronide, periplasmatic, no gene assigned.
- Chloride [extracellular space] ⇌ Chloride [periplasm]. Chloride diffusion extracellular to periplasm, no gene assigned.
- Chloride [periplasm] ⇌ Chloride [cytosol]. Major Facilitator(MFS) TCDB:2.A.1.14.6, periplasmatic, no gene assigned.
- Carbon dioxide [extracellular space] ⇌ Carbon dioxide [periplasm]. carbon dioxide diffusion extracellular to periplasm, no gene assigned.
- Carbon dioxide [periplasm] ⇌ Carbon dioxide [cytosol]. CO2 Transporter via Diffusion, periplasmatic, no gene assigned.
- Co2+ [extracellular space] ⇌ Co2+ [periplasm]. Co2+ diffusion extracellular to periplasm, no gene assigned.
- Co2+ [cytosol] ⇌ Co2+ [periplasm]. cobalt transport in/out via permease (no H+), periplasmatic, no gene assigned.
- L-Carnitine [extracellular space] ⇌ L-Carnitine [periplasm]. L-Carnitine diffusion extracellular to periplasm, no gene assigned.
- L-Carnitine [periplasm] + gamma-butyrobetaine [cytosol] ⇌ L-Carnitine [cytosol] + gamma-butyrobetaine [periplasm]. Carnitine/butyrobetaine antiporter, periplasmatic, no gene assigned.
- gamma-butyrobetaine [extracellular space] ⇌ gamma-butyrobetaine [periplasm]. gamma-butyrobetaine diffusion extracellular to periplasm, no gene assigned.
- cerivastatin-M1 [cytosol] → cerivastatin-M1 [periplasm]. beta-glucuronidase reaction product export cerivastatin-M1, periplasmatic, no gene assigned.
- cerivastatin-M1 [extracellular space] ⇌ cerivastatin-M1 [periplasm]. cerivastatin-M1 diffusion extracellular to periplasm, no gene assigned.
- cerivastatin-M23 [cytosol] → cerivastatin-M23 [periplasm]. beta-glucuronidase reaction product export cerivastatin-M23, periplasmatic, no gene assigned.
- cerivastatin-M23 [extracellular space] ⇌ cerivastatin-M23 [periplasm]. cerivastatin-M23 diffusion extracellular to periplasm, no gene assigned.
- cytosine [extracellular space] ⇌ cytosine [periplasm]. cytosine diffusion extracellular to periplasm, no gene assigned.
- cytosine [periplasm] + proton [periplasm] → cytosine [cytosol] + proton [cytosol]. cytosine transport in via proton symport, periplasmatic, no gene assigned.
- crotonobetaine [extracellular space] ⇌ crotonobetaine [periplasm]. crotonobetaine diffusion extracellular to periplasm, no gene assigned.